AGORA2 Escherichia coli KTE24: Fructose and mannose metabolism
Organism: Escherichia coli KTE24
32 reactions and 62 genes.

reaction | equation | compartment | EC | gene rule | PMID
ATP:D-allose 6-phosphotransferase | D-Allose + ATP <-> ADP + D-Allose 6-phosphate + H+ | cytosol | - | WP_000291312.1 | -
alpha-D-mannosyl-3-phosphoglycerate phosphohydrolase | 2-(alpha-D-Mannosyl)-3-phosphoglycerate + H2O <-> H+ + 2(alpha-D-Mannosyl)-D-glycerate + phosphate | cytosol | - | WP_000213425.1 | -
D-Fructose 2-phosphate phosphatase | beta-D-Fructose 2-phosphate + H2O <-> D-Fructose + H+ + phosphate | cytosol | - | WP_001298457.1 | -
Hexokinase (D-Fructose:ATP) | ATP + D-Fructose -> ADP + D-Fructose 6-phosphate + H+ | cytosol | 2.7.1.1, 2.7.1.4 | WP_001219315.1 or WP_000559085.1 | -
ADP:D-fructose-6-phosphate 1-phosphotransferase | ADP + D-Fructose 6-phosphate <-> AMP + D-Fructose 1,6-bisphosphate + H+ | cytosol | - | WEG_RS00525 or WP_000196715.1 or WEG_RS24135 or WP_016235057.1 or WP_000350265.1 | -
mannitol-1-phosphate 5-dehydrogenase | D-Mannitol 1-phosphate + NAD+ <-> D-Fructose 6-phosphate + H+ + NADH | cytosol | 1.1.1.17 | (WEG_RS01530 or WEG_RS02145 or WP_000645420.1) or (WP_000645420.1 or WEG_RS01530 or WEG_RS02145) | -
Mannose-6-Phosphate Isomerase | D-Mannose 6-phosphate <-> D-Fructose 6-phosphate | cytosol | 5.3.1.8 | WEG_RS17090 or WEG_RS14660 or WP_001170681.1 | -
sorbitol-6-phosphate dehydrogenase | NAD+ + D-Sorbitol 6-phosphate <-> D-Fructose 6-phosphate + H+ + NADH | cytosol | 1.1.1.140 | (WEG_RS21510 or WEG_RS06495 or WEG_RS02165 or WP_001195407.1) or (WP_001195407.1 or WEG_RS02165 or WEG_RS06495 or WEG_RS21510) | -
Ketohexokinase | ATP + D-Fructose -> ADP + D-Fructose 1-phosphate + H+ | cytosol | 2.7.1.3 | WEG_RS21750 | -
D-Fructose 1-Phosphate D-Glyceraldehyde-3-Phosphate-Lyase | D-Fructose 1-phosphate <-> Dihydroxyacetone phosphate + D-Glyceraldehyde | cytosol | 4.1.2.13 | WEG_RS05330 or WP_000440772.1 | -
L-fuculose 1-phosphate aldolase | L-Fuculose 1-phosphate <-> Dihydroxyacetone phosphate + (S)-lactaldehyde | cytosol | 4.1.2.17 | WEG_RS05975 or WEG_RS03965 | -
Rhamnulose-1-phosphate aldolase | L-Rhamnulose 1-phosphate <-> Dihydroxyacetone phosphate + (S)-lactaldehyde | cytosol | 4.1.2.19 | WEG_RS22300 or WP_001179728.1 | -
Triokinase | ATP + D-Glyceraldehyde -> ADP + Glyceraldehyde 3-phosphate + H+ | cytosol | 2.7.1.28 | WP_001330611.1 or WEG_RS12275 | -
xylose isomerase | D-glucose <-> D-Fructose | cytosol | 5.3.1.5 | (WEG_RS01705 or WP_001149592.1) or (WP_000789981.1 or WEG_RS21370) | -
ATP:erythritol 4-phosphotransferase | ATP + Erythritol <-> ADP + D-Erythritol 4-phosphate | cytosol | - | WEG_RS21990 or WP_000136788.1 | -
Fructose-2, 6-Bisphosphate 2-Phosphatase | beta-D-fructofuranose 2,6-bisphosphate(4-) + H2O -> D-Fructose 6-phosphate + phosphate | cytosol | 3.1.3.46 | WEG_RS21905 or WEG_RS12120 | -
L-fucose isomerase | L-fucose <-> L-fuculose | cytosol | 5.3.1.25 | WEG_RS05965 or WP_016234854.1 | -
L-fuculokinase | ATP + L-fuculose -> ADP + L-Fuculose 1-phosphate + H+ | cytosol | 2.7.1.51 | (WEG_RS05960 or WP_000808356.1) or WP_016234164.1 | -
Fucokinase | ATP + L-fucose -> ADP + L-Fucose 1-phosphate + H+ | cytosol | 2.7.1.52 | WEG_RS08970 or WP_000091263.1 | -
mannose-1-phosphate guanylyltransferase | GTP + H+ + D-Mannose 1-phosphate -> GDP-alpha-D-mannose(2-) + Diphosphate | cytosol | 2.7.7.13 | WP_001538019.1 or WP_001538019.1 | -
GDP-D-Mannose Dehydratase | GDP-alpha-D-mannose(2-) -> GDP-4-dehydro-6-deoxy-alpha-D-mannose(2-) + H2O | cytosol | 4.2.1.47 | WP_000048190.1 or WEG_RS14640 | -
GDP-L-Fucose Synthase | GDP-4-dehydro-6-deoxy-alpha-D-mannose(2-) + H+ + NADPH -> GDP-L-fucose(2-) + NADP+ | cytosol | 1.1.1.271 | WEG_RS14645 | -
Mannose-1-Phosphate Guanylyltransferase (GDP) | GDP + H+ + D-Mannose 1-phosphate -> GDP-alpha-D-mannose(2-) + phosphate | cytosol | 2.7.7.22 | WEG_RS14660 or WEG_RS14660 | -
Alpha-galactosidase (EC 3.2.1.22) | H2O + mannotriose (beta-1,4) <-> D-Galactose + Melibiose | cytosol | 3.2.1.22 | WEG_RS20900 | -
mannitol 1 phosphatase | H2O + D-Mannitol 1-phosphate -> D-Mannitol + phosphate | cytosol | - | WEG_RS09690 | -
mannitol:NAD+ 1-oxidoreductase | D-Mannitol + NAD+ <-> H+ + D-Mannose + NADH | cytosol | - | WP_000832389.1 | -
Hexokinase (D-Mannose:ATP) | ATP + D-Mannose -> ADP + H+ + D-Mannose 6-phosphate | cytosol | 2.7.1.1, 2.7.1.7 | - | -
Phosphomannomutase | D-Mannose 1-phosphate <-> D-Mannose 6-phosphate | cytosol | 5.4.2.8 | WEG_RS14665 | -
L-rhamnose isomerase | L-Rhamnose <-> L-Rhamnulose | cytosol | 5.3.1.14 | (WP_001330206.1 or WEG_RS22295) or (WP_001330206.1 or WEG_RS22295) | -
rhamnulokinase | ATP + L-Rhamnulose -> ADP + H+ + L-Rhamnulose 1-phosphate | cytosol | 2.7.1.5 | WP_001572154.1 or WEG_RS22290 | -
salicylaldehyde:NAD+ oxidoreductase | H2O + NAD+ + Salicylaldehyde <-> 2 H+ + NADH + Salicylic acid, o-Hydroxybenzoic acid | cytosol | - | WP_016234758.1 or WEG_RS02510 or WP_000799956.1 | -
L-sorbose 1-phosphate reductase | NADPH + L-Sorbose 1-phosphate <-> NADP+ + D-Sorbitol 6-phosphate | cytosol | 1.1.1.- | WEG_RS21535 or WP_000853199.1 or WP_000858564.1 | -

Genes: WP_000291312.1, WEG_RS00525, WP_000196715.1, WEG_RS24135, WP_016235057.1, WP_000350265.1, WP_000213425.1, WP_001298457.1, WEG_RS21990, WP_000136788.1, WEG_RS05330, WP_000440772.1, WEG_RS21905, WEG_RS12120, WEG_RS05965, WP_016234854.1, WEG_RS05960, WP_000808356.1, WP_016234164.1, WEG_RS05975, WEG_RS03965, WEG_RS08970, WP_000091263.1, WEG_RS14645, WP_000048190.1, WEG_RS14640, WP_001219315.1, WP_000559085.1, WEG_RS21750, WEG_RS01530, WEG_RS02145, WP_000645420.1, WP_001538019.1, WEG_RS14660, WEG_RS17090, WP_001170681.1, WEG_RS20900, WP_000832389.1, WEG_RS09690, WEG_RS14665, WP_001330206.1, WEG_RS22295, WP_001572154.1, WEG_RS22290, WEG_RS22300, WP_001179728.1, WEG_RS21510, WEG_RS06495, WEG_RS02165, WP_001195407.1, WP_016234758.1, WEG_RS02510, WP_000799956.1, WEG_RS21535, WP_000853199.1, WP_000858564.1, WP_001330611.1, WEG_RS12275, WEG_RS01705, WP_001149592.1, WP_000789981.1, WEG_RS21370